Burkholderia_cepacia_R1808_SEED_model (yw595/SEED): TCA Cycle
Organism: Burkholderia cepacia
15 reactions and 24 genes.

1. (S)-malate:NAD+ oxidoreductase (rxn00248), EC 1.1.1.299, 1.1.1.37
   NAD + L-Malate <-> NADH + Oxaloacetate + H+  (cytosol)
   Genes: peg.5348

2. Citrate oxaloacetate-lyase ((pro-3S)-CH2COO- -> acetyl-CoA) (rxn00256), EC 2.3.3.3
   H2O + Acetyl-CoA + Oxaloacetate -> CoA + H+ + Citrate  (cytosol)
   Genes: peg.5341

3. citrate hydro-lyase (rxn00973), EC 4.2.1.3
   Citrate <-> Isocitrate  (cytosol)
   Genes: (peg.460) or (peg.5352)

4. Isocitrate:NADP+ oxidoreductase (decarboxylating) (rxn01387), EC 1.1.1.42
   NADP + Isocitrate <-> NADPH + H+ + Oxalosuccinate  (cytosol)
   Genes: (peg.4347) or (peg.4348)

5. Oxalosuccinate:NADP+ oxidoreductase (decarboxylating) (rxn00199), EC 1.1.1.42
   H+ + Oxalosuccinate -> CO2 + 2-Oxoglutarate  (cytosol)
   Genes: (peg.4347) or (peg.4348)

6. 2-Oxoglutarate:Thiamin diphosphate 2-oxidoreductase(decarboxylating (rxn00441), EC 1.2.4.2
   2-Oxoglutarate + TPP + H+ -> CO2 + 3-Carboxy-1-hydroxypropyl-ThPP  (cytosol)
   Genes: peg.6096

7. 3-Carboxy-1-hydroxypropyl-ThPP:lipoamde (rxn02376), EC 1.2.4.2
   Lipoamide + 3-Carboxy-1-hydroxypropyl-ThPP <-> TPP + S-Succinyldihydrolipoamide  (cytosol)
   Genes: peg.6096

8. succinyl-CoA:enzyme N6-(dihydrolipoyl)lysine S-succinyltransferase (rxn01872), EC 2.3.1.61
   Succinyl-CoA + Dihydrolipoamide <-> CoA + S-Succinyldihydrolipoamide  (cytosol)
   Genes: (peg.6097) or (peg.6098)

9. isocitrate hydro-lyase (rxn01388), EC 4.2.1.3
   Isocitrate <-> H2O + cis-Aconitate  (cytosol)
   Genes: peg.460

10. citrate hydro-lyase (rxn00974), EC 4.2.1.3
   Citrate <-> H2O + cis-Aconitate  (cytosol)
   Genes: peg.460

11. Citrate oxaloacetate-lyase ((pro-3S)-CH2COO- -->acetate) (rxn00265), EC 4.1.3.6
   Citrate <-> Acetate + Oxaloacetate  (cytosol)
   Genes: (peg.5349) or (peg.7128)

12. (S)-Malate hydro-lyase (rxn00799), EC 4.2.1.2
   L-Malate <-> H2O + Fumarate  (cytosol)
   Genes: (peg.2520) or (peg.6164)

13. Succinate:(acceptor) oxidoreductase (rxn00288), EC 1.3.99.1
   FAD + Succinate <-> Fumarate + FADH2  (cytosol)
   Genes: (peg.5343 and peg.5344) or (peg.5344 and peg.6792) or (peg.5344 and peg.858) or (peg.5345) or (peg.5346)

14. Succinate:CoA ligase (ADP-forming) (rxn00285), EC 6.2.1.5
   ATP + CoA + Succinate <-> ADP + Phosphate + Succinyl-CoA  (cytosol)
   Genes: peg.5094 and peg.5095

15. Dihydrolipoamide:NAD+ oxidoreductase (rxn01241), EC 1.8.1.4
   NAD + Dihydrolipoamide <-> NADH + H+ + Lipoamide  (cytosol)
   Genes: (peg.3088) or (peg.3350) or (peg.6099)

Genes: peg.4347, peg.4348, peg.460, peg.5352, peg.5348, peg.2520, peg.6164, peg.5341, peg.5094, peg.5095, peg.5349, peg.7128, peg.3088, peg.3350, peg.6099, peg.5343, peg.5344, peg.6792, peg.858, peg.5345, peg.5346, peg.6097, peg.6098, peg.6096